output_orthofinder_from_HS (PaulineGHG/aucomana), a genome-scale metabolic model of an organism or community that the file does not name: subsystems with one or two reactions (part 5 of 5)

pectin degradation I
1. pectinesterase (RXN-2102)
   a methyl-esterified homogalacturonan + H2O → a homogalacturonan + methanol + H+  (cytosol)
   Genes: SF0893

cytidylyl molybdenum cofactor sulfurylation
1. cysteine desulfurase, catalytic subunit CsdA (RXN-21560)
   L-cysteine + a [cytidylyl molybdenum cofactor chaperone]-cytidylyl molybdenum cofactor + a reduced unknown two electron carrier → L-alanine + a [cytidylyl molybdenum cofactor chaperone]-cytidylyl molybdenum cofactor (sulfo-dioxo) + H2O + an oxidized unknown electron carrier  (cytosol)
   Genes: (SF2824) or (SF2577)

bis(guanylyl molybdopterin) cofactor sulfurylation
1. cysteine desulfurase, catalytic subunit CsdA (RXN-21565)
   an [L-cysteine desulfurase]-S-sulfanyl-L-cysteine + a [bis(guanylyl molybdopterin) cofactor chaperone]-L-cysteine → an [L-cysteine desulfurase]-L-cysteine + a [bis(guanylyl molybdopterin) cofactor chaperone]-S-sulfanyl-L-cysteine  (cytosol)
   Genes: (SF2824) or (SF2577)
2. cysteine desulfurase, catalytic subunit CsdA (RXN0-308)
   L-cysteine + an [L-cysteine desulfurase]-L-cysteine → L-alanine + an [L-cysteine desulfurase]-S-sulfanyl-L-cysteine  (cytosol)
   Genes: (SF2824) or (SF2577)

cyanophycin metabolism
1. beta-aspartyl peptidase (RXN-21711)
   N-β-aspartyl-L-arginine + H2O → L-aspartate + L-arginine  (cytosol)
   Genes: SF4190

Kdo transfer to lipid IVA (P. gingivalis)
1. 3-deoxy-D-manno-octulosonic-acid transferase (RXN-22248)
   CMP-3-deoxy-β-D-manno-octulosonate + lipid IVA (P. gingivalis) → α-Kdo-(2→6)-lipid IVA (P. gingivalis) + CMP + H+  (cytosol)
   Genes: SF3672

phenylacetate degradation I (aerobic)
1. enoyl-CoA hydratase (RXN-2425)
   (3S)-hydroxyadipyl-CoA ⇌ trans-2,3-dehydroadipyl-coA + H2O  (cytosol)
   Genes: (SF3922) or (SF2419)
2. fatty oxidation complex, alpha subunit FadJ (RXN0-2044)
   (3S)-hydroxyadipyl-CoA + NAD+ ⇌ H+ + 3-oxoadipyl-CoA + NADH  (cytosol)
   Genes: (SF3922) or (SF2419)

benzoyl-CoA degradation I (aerobic)
1. enoyl-CoA hydratase (RXN-2425)
   (3S)-hydroxyadipyl-CoA ⇌ trans-2,3-dehydroadipyl-coA + H2O  (cytosol)
   Genes: (SF3922) or (SF2419)
2. fatty oxidation complex, alpha subunit FadJ (RXN0-2044)
   (3S)-hydroxyadipyl-CoA + NAD+ ⇌ H+ + 3-oxoadipyl-CoA + NADH  (cytosol)
   Genes: (SF3922) or (SF2419)

gallate degradation I
1. L-serine ammonia-lyase (RXN-2464)
   2-hydroxy-4-oxobutane-1,2,4-tricarboxylate ⇌ pyruvate + oxaloacetate  (cytosol)
   Genes: SF3152

gallate degradation II
1. L-serine ammonia-lyase (RXN-2464)
   2-hydroxy-4-oxobutane-1,2,4-tricarboxylate ⇌ pyruvate + oxaloacetate  (cytosol)
   Genes: SF3152

trehalose biosynthesis V
1. glycogen debranching enzyme GlgX (RXN-4301)
   a glycogen + H2O → a maltodextrin  (cytosol)
   Genes: SF3454

gamma-glutamyl cycle
1. gamma-glutamyltransferase (RXN-6601)
   glutathione + a proteinogenic amino acid → an α-(γ-L-glutamyl)-L-amino acid + L-cysteinylglycine  (cytosol)
   Genes: SF3464

sterculate biosynthesis
1. cyclopropane-fatty-acyl-phospholipid synthase (RXN-7421)
   S-adenosyl-L-methionine + a [phospholipid]-oleate → a [phospholipid]-dihydrosterculate + S-adenosyl-L-homocysteine + H+  (cytosol)
   Genes: SF1689

L-histidine degradation V
1. malate/L-lactate dehydrogenase (RXN-7572)
   3-(imidazol-5-yl)lactate + NAD+ ⇌ 3-(imidazol-5-yl)pyruvate + NADH + H+  (cytosol)
   Genes: SF0751

guanosine nucleotides degradation II
1. UDP-sugar hydrolase/5'-nucleotidase (RXN-7609)
   GMP + H2O → guanosine + phosphate  (cytosol)
   Genes: (SF2767) or (SF0425) or (SF4405) or (SF2367)
2. xanthine dehydrogenase (RXN0-901)
   xanthine + H2O + NAD+ ⇌ urate + NADH + H+  (cytosol)
   Genes: (SF2868) or (SF2869) or (SF2870)

glycogen biosynthesis II (from UDP-D-Glucose)
1. 1,4-alpha-glucan branching enzyme (RXN-7669)
   a glucosylated glycogenin → a glycogen  (cytosol)
   Genes: SF3455

2-oxoisovalerate decarboxylation to isobutanoyl-CoA
1. transcriptional regulator, GntR family (RXN-7719)
   NAD+ + an [apo BCAA dehydrogenase E2 protein] N6-dihydrolipoyl-L-lysine ⇌ a [BCAA dehydrogenase E2 protein] N6-lipoyl-L-lysine + NADH + H+  (cytosol)
   Genes: (SF0113) or (SF0110)

wax esters biosynthesis II
1. long-chain-fatty-acid--CoA ligase (RXN-7904)
   a long-chain fatty acid + coenzyme A + ATP → a long-chain fatty acyl-CoA + diphosphate + AMP  (cytosol)
   Genes: SF1423

alkane biosynthesis II
1. long-chain-fatty-acid--CoA ligase (RXN-7904)
   a long-chain fatty acid + coenzyme A + ATP → a long-chain fatty acyl-CoA + diphosphate + AMP  (cytosol)
   Genes: SF1423

long chain fatty acid ester synthesis (engineered)
1. long-chain-fatty-acid--CoA ligase (RXN-7904)
   a long-chain fatty acid + coenzyme A + ATP → a long-chain fatty acyl-CoA + diphosphate + AMP  (cytosol)
   Genes: SF1423

long-chain fatty acid activation
1. long-chain-fatty-acid--CoA ligase (RXN-7904)
   a long-chain fatty acid + coenzyme A + ATP → a long-chain fatty acyl-CoA + diphosphate + AMP  (cytosol)
   Genes: SF1423

oleate beta-oxidation (isomerase-dependent, yeast)
1. fatty oxidation complex, alpha subunit FadB (RXN-7931)
   (3Z)-dodec-3-enoyl-CoA ⇌ (2E)-dodec-2-enoyl-CoA  (cytosol)
   Genes: SF3922

petroselinate biosynthesis
1. 3-oxoacyl-[acyl-carrier-protein] synthase II (RXN-8391)
   a (4Z)-hexadec-4-enoyl-[acp] + a malonyl-[acp] + H+ → a (6Z)-3-oxooctadec-6-enoyl-[acp] + a soluble [acyl-carrier protein] + CO2  (cytosol)
   Genes: SF1099

aromatic biogenic amine degradation (bacteria)
1. 4-hydroxyphenylacetate 3-monooxygenase (RXN-8505)
   (4-hydroxyphenyl)acetate + dioxygen + FADH2 → H+ + (3,4-dihydroxyphenyl)acetate + H2O + FAD  (cytosol)
   Genes: (SF4373) or (SF4374)

sucrose degradation V (sucrose alpha-glucosidase)
1. fructose-bisphosphate aldolase, class II family (RXN-8631)
   β-D-fructofuranose 1-phosphate ⇌ glycerone phosphate + D-glyceraldehyde  (cytosol)
   Genes: (SF2910) or (SF2159) or (SF1450)
2. triosephosphate isomerase (TRIOSEPISOMERIZATION-RXN)
   D-glyceraldehyde 3-phosphate ⇌ glycerone phosphate  (cytosol)
   Genes: SF3997

methylglyoxal degradation VI
1. lactaldehyde reductase (RXN-8641)
   (R)-lactaldehyde + NADH + H+ → (R)-propane-1,2-diol + NAD+  (cytosol)
   Genes: SF2813

cob(II)yrinate a,c-diamide biosynthesis II (late cobalt incorporation)
1. siroheme synthase (UROPORIIIMETHYLTRANSA-RXN)
   S-adenosyl-L-methionine + uroporphyrinogen-III → H+ + S-adenosyl-L-homocysteine + precorrin-1  (cytosol)
   Genes: SF3387
2. siroheme synthase (RXN-8675)
   S-adenosyl-L-methionine + precorrin-1 → S-adenosyl-L-homocysteine + precorrin-2  (cytosol)
   Genes: SF3387

diethylphosphate degradation
1. alkaline phosphatase isozyme conversion peptidase (RXN-8748)
   ethylphosphate + H2O → phosphate + ethanol  (cytosol)
   Genes: (SF2776) or (SF0230)

isopropylamine degradation
1. ferredoxin-type protein NapF (RXN-8941)
   γ-glutamyl-isopropylamide + dioxygen + NAD(P)H + H+ → N-(γ-L-glutamyl)-L-alaninol + H2O + NAD(P)+  (cytosol)
   Genes: (SF2783) or (SF0041) or (SF2292)

octaprenyl diphosphate biosynthesis
1. octaprenyl-diphosphate synthase (RXN-8992)
   (2E,6E)-farnesyl diphosphate + 5 isopentenyl diphosphate → all-trans-octaprenyl diphosphate + 5 diphosphate  (cytosol)
   Genes: SF3227

di-trans,poly-cis-undecaprenyl phosphate biosynthesis
1. di-trans,poly-cis-decaprenylcistransferase (RXN-8999)
   (2E,6E)-farnesyl diphosphate + 8 isopentenyl diphosphate → di-trans,octa-cis-undecaprenyl diphosphate + 8 diphosphate  (cytosol)
   Genes: SF0164
2. undecaprenyl-diphosphatase (UNDECAPRENYL-DIPHOSPHATASE-RXN)
   di-trans,octa-cis-undecaprenyl diphosphate + H2O → H+ + di-trans,octa-cis-undecaprenyl phosphate + phosphate  (cytosol)
   Genes: (SF3328) or (SF3098)

ubiquinol-6 biosynthesis from 4-hydroxybenzoate (eukaryotic)
1. 4-hydroxybenzoate polyprenyl transferase (RXN-9003)
   all-trans-hexaprenyl diphosphate + 4-Hydroxybenzoate → 4-hydroxy-3-hexaprenylbenzoate + diphosphate  (cytosol)
   Genes: SF4165
2. 3-demethylubiquinol-6 3-O-methyltransferase (RXN3O-102)
   S-adenosyl-L-methionine + 3-demethylubiquinol-6 → H+ + ubiquinol-6 + S-adenosyl-L-homocysteine  (cytosol)
   Genes: SF2312

menaquinol-7 biosynthesis
1. ubiquinone/menaquinone biosynthesis methyltransferase UbiE (RXN-9191)
   S-adenosyl-L-methionine + demethylmenaquinol-7 → menaquinol-7 + S-adenosyl-L-homocysteine + H+  (cytosol)
   Genes: SF3911

menaquinol-6 biosynthesis
1. ubiquinone/menaquinone biosynthesis methyltransferase UbiE (RXN-9220)
   S-adenosyl-L-methionine + demethylmenaquinol-6 → menaquinol-6 + S-adenosyl-L-homocysteine + H+  (cytosol)
   Genes: SF3911

ubiquinol-7 biosynthesis (eukaryotic)
1. 4-hydroxybenzoate polyprenyl transferase (RXN-9222)
   all-trans-heptaprenyl diphosphate + 4-Hydroxybenzoate → 4-hydroxy-3-heptaprenylbenzoate + diphosphate  (cytosol)
   Genes: SF4165
2. 3-demethylubiquinone-7 3-O-methyltransferase (RXN-9229)
   S-adenosyl-L-methionine + 3-demethylubiquinol-7 → S-adenosyl-L-homocysteine + H+ + ubiquinol-7  (cytosol)
   Genes: SF2312

ubiquinol-10 biosynthesis (eukaryotic)
1. 4-hydroxybenzoate polyprenyl transferase (RXN-9230)
   all-trans-decaprenyl diphosphate + 4-Hydroxybenzoate → 4-hydroxy-3-decaprenylbenzoate + diphosphate  (cytosol)
   Genes: SF4165
2. 3-demethylubiquinone-9 3-O-methyltransferase (RXN-9237)
   S-adenosyl-L-methionine + 3-demethylubiquinol-10 → H+ + ubiquinol-10 + S-adenosyl-L-homocysteine  (cytosol)
   Genes: SF2312

dibenzothiophene desulfurization
1. flavin reductase domain protein (RXN-9510)
   FMN + NADH + 2 H+ → FMNH2 + NAD+  (cytosol)
   Genes: SF1010

sphingosine and sphingosine-1-phosphate metabolism
1. long-chain-fatty-acid--CoA ligase (RXN-9623)
   palmitate + coenzyme A + ATP → palmitoyl-CoA + diphosphate + AMP  (cytosol)
   Genes: SF1423

ceramide and sphingolipid recycling and degradation (yeast)
1. long-chain-fatty-acid--CoA ligase (RXN-9623)
   palmitate + coenzyme A + ATP → palmitoyl-CoA + diphosphate + AMP  (cytosol)
   Genes: SF1423

stearate biosynthesis I (animals and fungi)
1. long-chain-fatty-acid--CoA ligase (RXN-9623)
   palmitate + coenzyme A + ATP → palmitoyl-CoA + diphosphate + AMP  (cytosol)
   Genes: SF1423

linoleate biosynthesis II (animals)
1. long-chain-fatty-acid--CoA ligase (RXN-9644)
   oleate + coenzyme A + ATP → oleoyl-CoA + AMP + diphosphate  (cytosol)
   Genes: SF1423

oleate biosynthesis I (plants)
1. long-chain-fatty-acid--CoA ligase (RXN-9644)
   oleate + coenzyme A + ATP → oleoyl-CoA + AMP + diphosphate  (cytosol)
   Genes: SF1423

arsenate detoxification III
1. arsenate reductase (RXN-982)
   arsenate + glutathione + a glutaredoxin dithiol + 2 H+ → arsenous acid + a [glutaredoxin]-glutathione disulfide + H2O  (cytosol)
   Genes: (SF3536) or (SF2539)

arsenic detoxification (yeast)
1. arsenate reductase (RXN-982)
   arsenate + glutathione + a glutaredoxin dithiol + 2 H+ → arsenous acid + a [glutaredoxin]-glutathione disulfide + H2O  (cytosol)
   Genes: (SF3536) or (SF2539)

arsenic detoxification (plants)
1. arsenate reductase (RXN-982)
   arsenate + glutathione + a glutaredoxin dithiol + 2 H+ → arsenous acid + a [glutaredoxin]-glutathione disulfide + H2O  (cytosol)
   Genes: (SF3536) or (SF2539)

queuosine biosynthesis III (queuosine salvage)
1. queuine tRNA-ribosyltransferase (RXN0-1321)
   a guanine34 in tRNA + preQ1 → a 7-aminomethyl-7-deazaguanosine34 in tRNA + guanine  (cytosol)
   Genes: SF0343
2. S-adenosylmethionine:tRNA ribosyltransferase-isomerase (RXN0-1342)
   S-adenosyl-L-methionine + a 7-aminomethyl-7-deazaguanosine34 in tRNA → an epoxyqueuosine34 in tRNA + adenine + L-methionine + H+  (cytosol)
   Genes: SF0342

oxalate degradation II
1. formyl-coenzyme A transferase (RXN0-1382)
   formyl-CoA + oxalate ⇌ formate + oxalyl-CoA  (cytosol)
   Genes: SF2441

DIBOA-glucoside biosynthesis
1. tryptophan synthase (RXN0-2381)
   (1S,2R)-1-C-(indol-3-yl)glycerol 3-phosphate ⇌ indole + D-glyceraldehyde 3-phosphate  (cytosol)
   Genes: (SF1263) or (SF1264)

guanylyl molybdenum cofactor biosynthesis
1. molybdopterin-guanine dinucleotide biosynthesis protein B (RXN0-262)
   MoO2-molybdopterin cofactor + GTP + H+ → guanylyl molybdenum cofactor + diphosphate  (cytosol)
   Genes: (SF3927) or (SF3928)

taurine degradation IV
1. taurine dioxygenase (RXN0-299)
   taurine + 2-oxoglutarate + dioxygen → H+ + sulfite + 2-aminoacetaldehyde + succinate + CO2  (cytosol)
   Genes: SF0250

L-alanine biosynthesis III
1. cysteine desulfurase, catalytic subunit CsdA (RXN0-308)
   L-cysteine + an [L-cysteine desulfurase]-L-cysteine → L-alanine + an [L-cysteine desulfurase]-S-sulfanyl-L-cysteine  (cytosol)
   Genes: (SF2824) or (SF2577)

tRNA-uridine 2-thiolation (mammalian mitochondria)
1. cysteine desulfurase, catalytic subunit CsdA (RXN0-308)
   L-cysteine + an [L-cysteine desulfurase]-L-cysteine → L-alanine + an [L-cysteine desulfurase]-S-sulfanyl-L-cysteine  (cytosol)
   Genes: (SF2824) or (SF2577)

tRNA-uridine 2-thiolation (yeast mitochondria)
1. cysteine desulfurase, catalytic subunit CsdA (RXN0-308)
   L-cysteine + an [L-cysteine desulfurase]-L-cysteine → L-alanine + an [L-cysteine desulfurase]-S-sulfanyl-L-cysteine  (cytosol)
   Genes: (SF2824) or (SF2577)

tRNA-uridine 2-thiolation (cytoplasmic)
1. cysteine desulfurase, catalytic subunit CsdA (RXN0-308)
   L-cysteine + an [L-cysteine desulfurase]-L-cysteine → L-alanine + an [L-cysteine desulfurase]-S-sulfanyl-L-cysteine  (cytosol)
   Genes: (SF2824) or (SF2577)

tRNA-uridine 2-thiolation (thermophilic bacteria)
1. cysteine desulfurase, catalytic subunit CsdA (RXN0-308)
   L-cysteine + an [L-cysteine desulfurase]-L-cysteine → L-alanine + an [L-cysteine desulfurase]-S-sulfanyl-L-cysteine  (cytosol)
   Genes: (SF2824) or (SF2577)

methanol oxidation to carbon dioxide
1. formate hydrogenlyase (RXN0-3281)
   formate + an oxidized hydrogenase 3 → CO2 + a reduced hydrogenase 3  (cytosol)
   Genes: (SF2740) or (SF2738) or (SF2741) or (SF2739)

nitrate reduction VIII (dissimilatory)
1. respiratory nitrate reductase (RXN0-3501)
   nitrate [cytosol] + 2 H+ [cytosol] + a menaquinol [cytosol] → nitrite [cytosol] + H2O [cytosol] + a menaquinone [cytosol] + 2 H+ [extracellular]
   Genes: (SF1227) or (SF2290) or (SF1228) or (SF1230)

pyrimidine ribonucleosides salvage III
1. nonspecific ribonucleoside hydrolase RihC (RXN0-361)
   cytidine + H2O → D-ribofuranose + cytosine  (cytosol)
   Genes: SF0027

pyruvate fermentation to acetate VIII
1. aldehyde dehydrogenase B (RXN0-3962)
   acetaldehyde + NADP+ + H2O → acetate + NADPH + 2 H+  (cytosol)
   Genes: SF3626

hydrogen oxidation I (aerobic)
1. nickel-dependent hydrogenase, b-type cytochrome subunit (RXN0-4141)
   H2 + an oxidized unknown electron carrier ⇌ a reduced unknown two electron carrier  (cytosol)
   Genes: (SF1698) or (SF3044) or (SF1064) or (SF1794) or (SF3041) or (SF0973)

GDP-D-glycero-alpha-D-manno-heptose biosynthesis
1. phosphoheptose isomerase (RXN0-4301)
   D-sedoheptulose 7-phosphate → D-glycero-D-manno-heptose 7-phosphate  (cytosol)
   Genes: SF0272

candicidin biosynthesis
1. acetyl-CoA carboxylase, carboxyl transferase, beta subunit (RXN0-5055)
   acetyl-CoA + a [carboxyl-carrier protein dimer]-N6-carboxybiotinyl-L-lysine → malonyl-CoA + a [biotin carboxyl-carrier-protein dimer]-N6-biotinyl-L-lysine  (cytosol)
   Genes: (SF2392) or (SF0175)

cyanate degradation
1. carbonic anhydrase (RXN0-5224)
   hydrogencarbonate + H+ ⇌ CO2 + H2O  (cytosol)
   Genes: SF0123

muropeptide degradation
1. muramoyltetrapeptide carboxypeptidase (RXN0-5227)
   L-alanyl-γ-D-glutamyl-meso-2,6-diaminopimeloyl-D-alanine + H2O → L-alanyl-γ-D-glutamyl-meso-diaminopimelate + D-alanine  (cytosol)
   Genes: SF1182

hydrogen to trimethylamine N-oxide electron transfer
1. hydrogen:menaquinone oxidoreductase (RXN0-5256)
   a menaquinone [cytosol] + 2 H+ [cytosol] + H2 [extracellular] ⇌ a menaquinol [cytosol] + 2 H+ [extracellular]
   Genes: (SF1698) or (SF3044) or (SF1064) or (SF1794) or (SF0974) or (SF3043) or (SF3041) or (SF3042) or (SF0973) or (SF0975)

glycerol-3-phosphate to cytochrome bo oxidase electron transfer
1. sn-glycerol 3-phosphate:ubiquinone oxidoreductase (RXN0-5260)
   a ubiquinone + sn-glycerol 3-phosphate → an ubiquinol + glycerone phosphate  (cytosol)
   Genes: (SF2325) or (SF3448) or (SF2324) or (SF2323)

pyruvate to cytochrome bd oxidase electron transfer
1. cytochrome d ubiquinol oxidase (RXN0-5266)
   2 an ubiquinol [cytosol] + dioxygen [cytosol] + 4 H+ [cytosol] → 2 a ubiquinone [cytosol] + 4 H+ [extracellular] + 2 H2O [cytosol]
   Genes: (SF0564) or (SF0981) or (SF0563) or (SF0980)

NADH to cytochrome bd oxidase electron transfer II
1. cytochrome d ubiquinol oxidase (RXN0-5266)
   2 an ubiquinol [cytosol] + dioxygen [cytosol] + 4 H+ [cytosol] → 2 a ubiquinone [cytosol] + 4 H+ [extracellular] + 2 H2O [cytosol]
   Genes: (SF0564) or (SF0981) or (SF0563) or (SF0980)
2. NADH-quinone oxidoreductase (RXN0-5330)
   a ubiquinone + NADH + H+ → an ubiquinol + NAD+  (cytosol)
   Genes: (SF2362) or (SF2361) or (SF2358) or (SF2359) or (SF2353) or (SF2363) or (SF2352) or (SF2355) or (SF2364) or (SF2357) or (SF2360) or (SF2354) or (SF2356)

succinate to cytochrome bd oxidase electron transfer
1. cytochrome d ubiquinol oxidase (RXN0-5266)
   2 an ubiquinol [cytosol] + dioxygen [cytosol] + 4 H+ [cytosol] → 2 a ubiquinone [cytosol] + 4 H+ [extracellular] + 2 H2O [cytosol]
   Genes: (SF0564) or (SF0981) or (SF0563) or (SF0980)
2. fumarate reductase, iron-sulfur protein (SUCCINATE-DEHYDROGENASE-UBIQUINONE-RXN)
   a ubiquinone + succinate → an ubiquinol + fumarate  (cytosol)
   Genes: (SF4311) or (SF0574) or (SF0573) or (SF4312) or (SF0576)

aerobic respiration II (cytochrome c) (yeast)
1. NADH-quinone oxidoreductase (RXN0-5330)
   a ubiquinone + NADH + H+ → an ubiquinol + NAD+  (cytosol)
   Genes: (SF2362) or (SF2361) or (SF2358) or (SF2359) or (SF2353) or (SF2363) or (SF2352) or (SF2355) or (SF2364) or (SF2357) or (SF2360) or (SF2354) or (SF2356)
2. fumarate reductase, iron-sulfur protein (SUCCINATE-DEHYDROGENASE-UBIQUINONE-RXN)
   a ubiquinone + succinate → an ubiquinol + fumarate  (cytosol)
   Genes: (SF4311) or (SF0574) or (SF0573) or (SF4312) or (SF0576)

nitrate reduction VIIIb (dissimilatory)
1. NADH-quinone oxidoreductase (RXN0-5330)
   a ubiquinone + NADH + H+ → an ubiquinol + NAD+  (cytosol)
   Genes: (SF2362) or (SF2361) or (SF2358) or (SF2359) or (SF2353) or (SF2363) or (SF2352) or (SF2355) or (SF2364) or (SF2357) or (SF2360) or (SF2354) or (SF2356)
2. respiratory nitrate reductase (RXN0-7124)
   an ubiquinol [cytosol] + 2 H+ [cytosol] + nitrate [cytosol] → a ubiquinone [cytosol] + 2 H+ [extracellular] + nitrite [cytosol] + H2O [cytosol]
   Genes: (SF1227) or (SF2290) or (SF1228) or (SF1230)

NADH to cytochrome bo oxidase electron transfer II
1. NADH-quinone oxidoreductase (RXN0-5330)
   a ubiquinone + NADH + H+ → an ubiquinol + NAD+  (cytosol)
   Genes: (SF2362) or (SF2361) or (SF2358) or (SF2359) or (SF2353) or (SF2363) or (SF2352) or (SF2355) or (SF2364) or (SF2357) or (SF2360) or (SF2354) or (SF2356)

oleate beta-oxidation (thioesterase-dependent, yeast)
1. fatty oxidation complex, alpha subunit FadB (RXN0-5391)
   (2E,5Z)-tetradecenoyl-CoA ⇌ (3E,5Z)-tetradeca-3,5-dienoyl-CoA  (cytosol)
   Genes: SF3922
2. acyl-CoA thioesterase II (RXN0-5390)
   (3E,5Z)-tetradeca-3,5-dienoyl-CoA + H2O → H+ + (3E,5Z)-tetradecadienoate + coenzyme A  (cytosol)
   Genes: (SF0397) or (SF1256)

cis-zeatin biosynthesis
1. tRNA delta(2)-isopentenylpyrophosphate transferase (RXN0-6274)
   an adenosine37 in tRNA + prenyl diphosphate → N6-(3-methylbut-2-en-1-yl)-adenosine37 in tRNA + diphosphate  (cytosol)
   Genes: SF4326

glucose degradation (oxidative)
1. quinoprotein glucose dehydrogenase (RXN0-6373)
   a ubiquinone [cytosol] + D-glucopyranose [extracellular] → an ubiquinol [cytosol] + D-glucono-1,5-lactone [extracellular]
   Genes: SF0121

alkylnitronates degradation
1. nitrite reductase [NAD(P)H] (RXN0-6377)
   nitrite + 3 NAD(P)H + 5 H+ → ammonium + 3 NAD(P)+ + 2 H2O  (cytosol)
   Genes: (SF3385) or (SF3384)

5'-deoxyadenosine degradation II
1. MTA/SAH nucleosidase (RXN0-6550)
   5'-deoxyadenosine + H2O → 5-deoxy-D-ribose + adenine  (cytosol)
   Genes: SF0151

chitobiose degradation
1. putative 6-phospho-beta-glucosidase BglA (RXN0-7002)
   N-monoacetylchitobiose 6'-phosphate + H2O → N-acetyl-D-glucosamine 6-phosphate + D-glucosamine  (cytosol)
   Genes: (SF2887) or (SF1494)

glutathione-glutaredoxin redox reactions
1. glutaredoxin (RXN0-7271)
   a protein with a disulfide bond + a glutaredoxin dithiol → a protein with reduced L-cysteine residues + an oxidized glutaredoxin  (cytosol)
   Genes: (SF0802) or (SF3649)

theophylline degradation
1. xanthine dehydrogenase (RXN0-901)
   xanthine + H2O + NAD+ ⇌ urate + NADH + H+  (cytosol)
   Genes: (SF2868) or (SF2869) or (SF2870)

caffeine degradation III (bacteria, via demethylation)
1. xanthine dehydrogenase (RXN0-901)
   xanthine + H2O + NAD+ ⇌ urate + NADH + H+  (cytosol)
   Genes: (SF2868) or (SF2869) or (SF2870)

lipoate biosynthesis and incorporation I
1. lipoyltransferase (RXN0-947)
   an octanoyl-[acp] + a [lipoyl-carrier protein]-L-lysine → a [lipoyl-carrier protein] N6-octanoyl-L-lysine + a soluble [acyl-carrier protein] + H+  (cytosol)
   Genes: SF0651
2. lipoic acid synthetase (RXN0-949)
   a [lipoyl-carrier protein] N6-octanoyl-L-lysine + 2 a reduced ferredoxin [iron-sulfur] cluster + 2 S-adenosyl-L-methionine + an [Fe-S] cluster scaffold protein carrying a [4Fe-4S]+2 cluster + 6 H+ → a [lipoyl-carrier protein]-N6-[(R)-dihydrolipoyl]-L-lysine + 2 5'-deoxyadenosine + 2 L-methionine + an [Fe-S] cluster scaffold protein + 2 S2- + 4 Fe2+ + 2 an oxidized ferredoxin [iron-sulfur] cluster  (cytosol)
   Genes: SF0653

lipoate biosynthesis and incorporation II
1. lipoic acid synthetase (RXN0-949)
   a [lipoyl-carrier protein] N6-octanoyl-L-lysine + 2 a reduced ferredoxin [iron-sulfur] cluster + 2 S-adenosyl-L-methionine + an [Fe-S] cluster scaffold protein carrying a [4Fe-4S]+2 cluster + 6 H+ → a [lipoyl-carrier protein]-N6-[(R)-dihydrolipoyl]-L-lysine + 2 5'-deoxyadenosine + 2 L-methionine + an [Fe-S] cluster scaffold protein + 2 S2- + 4 Fe2+ + 2 an oxidized ferredoxin [iron-sulfur] cluster  (cytosol)
   Genes: SF0653

succinate to plastoquinol oxidase
1. fumarate reductase, iron-sulfur protein (RXN1YI0-14)
   succinate [extracellular] + a plastoquinone [cytosol] → fumarate [extracellular] + a plastoquinol [cytosol]
   Genes: (SF4312) or (SF0573) or (SF4311) or (SF0574)

succinate to chytochrome c oxidase via cytochrome c6
1. fumarate reductase, iron-sulfur protein (RXN1YI0-14)
   succinate [extracellular] + a plastoquinone [cytosol] → fumarate [extracellular] + a plastoquinol [cytosol]
   Genes: (SF4312) or (SF0573) or (SF4311) or (SF0574)

succinate to cytochrome c oxidase via plastocyanin
1. fumarate reductase, iron-sulfur protein (RXN1YI0-14)
   succinate [extracellular] + a plastoquinone [cytosol] → fumarate [extracellular] + a plastoquinol [cytosol]
   Genes: (SF4312) or (SF0573) or (SF4311) or (SF0574)

ethanol degradation IV
1. catalase HPII (RXN66-1)
   ethanol + hydrogen peroxide → 2 H2O + acetaldehyde  (cytosol)
   Genes: (SF1496) or (SF4020)

leukotriene biosynthesis
1. gamma-glutamyltransferase (RXN66-336)
   leukotriene-C4 + a proteinogenic amino acid → an α-(γ-L-glutamyl)-L-amino acid + leukotriene-D4  (cytosol)
   Genes: SF3464

spermidine biosynthesis I
1. S-adenosylmethionine decarboxylase (SAMDECARB-RXN)
   S-adenosyl-L-methionine + H+ → CO2 + S-adenosyl 3-(methylsulfanyl)propylamine  (cytosol)
   Genes: SF0117
2. spermidine synthase (SPERMIDINESYN-RXN)
   putrescine + S-adenosyl 3-(methylsulfanyl)propylamine ⇌ H+ + spermidine + S-methyl-5'-thioadenosine  (cytosol)
   Genes: SF0118

spermine biosynthesis
1. S-adenosylmethionine decarboxylase (SAMDECARB-RXN)
   S-adenosyl-L-methionine + H+ → CO2 + S-adenosyl 3-(methylsulfanyl)propylamine  (cytosol)
   Genes: SF0117

sedoheptulose bisphosphate bypass
1. fructose-bisphosphate aldolase (SEDOBISALDOL-RXN)
   D-sedoheptulose 1,7-bisphosphate ⇌ glycerone phosphate + D-erythrose 4-phosphate  (cytosol)
   Genes: (SF2910) or (SF2159)

sphingolipid biosynthesis (plants)
1. putative serine palmitoyltransferase (SERINE-C-PALMITOYLTRANSFERASE-RXN)
   palmitoyl-CoA + H+ + L-serine → 3-dehydrosphinganine + CO2 + coenzyme A  (cytosol)
   Genes: SF3025

ceramide de novo biosynthesis
1. putative serine palmitoyltransferase (SERINE-C-PALMITOYLTRANSFERASE-RXN)
   palmitoyl-CoA + H+ + L-serine → 3-dehydrosphinganine + CO2 + coenzyme A  (cytosol)
   Genes: SF3025

N-3-oxalyl-L-2,3-diaminopropanoate biosynthesis
1. serine O-acetyltransferase (SERINE-O-ACETTRAN-RXN)
   L-serine + acetyl-CoA → O-acetyl-L-serine + coenzyme A  (cytosol)
   Genes: SF3646

D-cycloserine biosynthesis
1. serine O-acetyltransferase (SERINE-O-ACETTRAN-RXN)
   L-serine + acetyl-CoA → O-acetyl-L-serine + coenzyme A  (cytosol)
   Genes: SF3646

L-cysteine biosynthesis VII (from S-sulfo-L-cysteine)
1. serine O-acetyltransferase (SERINE-O-ACETTRAN-RXN)
   L-serine + acetyl-CoA → O-acetyl-L-serine + coenzyme A  (cytosol)
   Genes: SF3646
2. cysteine synthase B (SULFOCYS-RXN)
   O-acetyl-L-serine + thiosulfate ⇌ H+ + S-sulfo-L-cysteine + acetate  (cytosol)
   Genes: SF2476

D-sorbitol degradation II
1. sorbitol-6-phosphate 2-dehydrogenase (SORB6PDEHYDROG-RXN)
   D-sorbitol 6-phosphate + NAD+ ⇌ keto-D-fructose 6-phosphate + NADH + H+  (cytosol)
   Genes: SF2728

pyruvate fermentation to acetate VI
1. succinate-CoA ligase (SUCCCOASYN-RXN)
   succinate + coenzyme A + ATP ⇌ succinyl-CoA + ADP + phosphate  (cytosol)
   Genes: (SF0569) or (SF0568)

succinate to cytochrome bo oxidase electron transfer
1. fumarate reductase, iron-sulfur protein (SUCCINATE-DEHYDROGENASE-UBIQUINONE-RXN)
   a ubiquinone + succinate → an ubiquinol + fumarate  (cytosol)
   Genes: (SF4311) or (SF0574) or (SF0573) or (SF4312) or (SF0576)

dissimilatory sulfate reduction I (to hydrogen sufide))
1. sulfate adenylyltransferase (SULFATE-ADENYLYLTRANS-RXN)
   H+ + ATP + sulfate ⇌ adenosine 5'-phosphosulfate + diphosphate  (cytosol)
   Genes: (SF2775) or (SF2774)

assimilatory sulfate reduction II
1. sulfate adenylyltransferase (SULFATE-ADENYLYLTRANS-RXN)
   H+ + ATP + sulfate ⇌ adenosine 5'-phosphosulfate + diphosphate  (cytosol)
   Genes: (SF2775) or (SF2774)

sulfite oxidation III
1. sulfate adenylyltransferase (SULFATE-ADENYLYLTRANS-RXN)
   H+ + ATP + sulfate ⇌ adenosine 5'-phosphosulfate + diphosphate  (cytosol)
   Genes: (SF2775) or (SF2774)

assimilatory sulfate reduction III
1. sulfate adenylyltransferase (SULFATE-ADENYLYLTRANS-RXN)
   H+ + ATP + sulfate ⇌ adenosine 5'-phosphosulfate + diphosphate  (cytosol)
   Genes: (SF2775) or (SF2774)
2. sulfite reductase (SULFITE-REDUCT-RXN)
   sulfite + 3 NADPH + 5 H+ → hydrogen sulfide + 3 H2O + 3 NADP+  (cytosol)
   Genes: (SF2779) or (SF2780)

ethylene biosynthesis III (microbes)
1. superoxide dismutase (Cu-Zn) (SUPEROX-DISMUT-RXN)
   2 superoxide + 2 H+ → hydrogen peroxide + dioxygen  (cytosol)
   Genes: (SF1673) or (SF1684) or (SF3985)

lactose and galactose degradation I
1. putative tagatose-6-phosphate kinase (TAGAKIN-RXN)
   D-tagatofuranose 6-phosphate + ATP → H+ + D-tagatofuranose 1,6-bisphosphate + ADP  (cytosol)
   Genes: SF2157
2. D-tagatose-bisphosphate aldolase, class II, non-catalytic subunit (TAGAALDOL-RXN)
   D-tagatofuranose 1,6-bisphosphate → glycerone phosphate + D-glyceraldehyde 3-phosphate  (cytosol)
   Genes: SF3167

thiamine salvage I
1. thiamine kinase (THIKIN-RXN)
   thiamine + ATP → thiamine phosphate + ADP + H+  (cytosol)
   Genes: SF1110
2. thiamine-monophosphate kinase (THI-P-KIN-RXN)
   thiamine phosphate + ATP → thiamine diphosphate + ADP  (cytosol)
   Genes: SF0354

thiamine diphosphate biosynthesis IV (eukaryotes)
1. thiamine-phosphate pyrophosphorylase (THI-P-SYN-RXN)
   4-methyl-5-(2-phosphooxyethyl)thiazole + 4-amino-2-methyl-5-(diphosphooxymethyl)pyrimidine + H+ → thiamine phosphate + diphosphate  (cytosol)
   Genes: SF4065

acyl-CoA hydrolysis
1. acyl-CoA thioesterase II (THIOESTER-RXN)
   a 2,3,4-saturated fatty acyl CoA + H2O → a 2,3,4-saturated fatty acid + coenzyme A + H+  (cytosol)
   Genes: (SF0397) or (SF1256)

thioredoxin pathway
1. thioredoxin-disulfide reductase (THIOREDOXIN-REDUCT-NADPH-RXN)
   an oxidized thioredoxin + NADPH + H+ → a reduced thioredoxin + NADP+  (cytosol)
   Genes: SF0847

thiosulfate disproportionation IV (rhodanese)
1. phage shock protein E (THIOSULFATE-SULFURTRANSFERASE-RXN)
   thiosulfate + hydrogen cyanide → 2 H+ + sulfite + thiocyanate  (cytosol)
   Genes: (SF1062) or (SF3447) or (SF3650) or (SF1313)

L-threonine degradation V
1. L-serine ammonia-lyase (THREDEHYD-RXN)
   L-threonine → ammonium + 2-oxobutanoate  (cytosol)
   Genes: (SF3847) or (SF3157) or (SF2811)

aminopropanol phosphate biosynthesis II
1. L-threonine 3-dehydrogenase (THREODEHYD-RXN)
   L-threonine + NAD+ → L-2-amino-3-oxobutanoate + NADH + H+  (cytosol)
   Genes: SF3656

L-threonine degradation III (to methylglyoxal)
1. L-threonine 3-dehydrogenase (THREODEHYD-RXN)
   L-threonine + NAD+ → L-2-amino-3-oxobutanoate + NADH + H+  (cytosol)
   Genes: SF3656

glycine biosynthesis IV
1. low-specificity L-threonine aldolase (THREONINE-ALDOLASE-RXN)
   L-threonine ⇌ glycine + acetaldehyde  (cytosol)
   Genes: SF0825

oleandomycin activation/inactivation
1. multidrug resistance, ATP-binding protein mdlA (TRANS-RXN-220)
   ATP [cytosol] + glucosyl-oleandomycin [cytosol] + H2O [cytosol] → ADP [cytosol] + glucosyl-oleandomycin [extracellular] + phosphate [cytosol] + H+ [cytosol]
   Genes: (SF0394) or (SF0393)

trehalose biosynthesis I
1. trehalose-phosphatase (TREHALOSEPHOSPHA-RXN)
   α,α-trehalose 6-phosphate + H2O → α,α-trehalose + phosphate  (cytosol)
   Genes: SF1944

trehalose biosynthesis II
1. trehalose-phosphatase (TREHALOSEPHOSPHA-RXN)
   α,α-trehalose 6-phosphate + H2O → α,α-trehalose + phosphate  (cytosol)
   Genes: SF1944

trehalose biosynthesis III
1. trehalose-phosphatase (TREHALOSEPHOSPHA-RXN)
   α,α-trehalose 6-phosphate + H2O → α,α-trehalose + phosphate  (cytosol)
   Genes: SF1944

L-tryptophan degradation XIII (Stickland reaction)
1. aspartate transaminase (TRYPTOPHAN-AMINOTRANSFERASE-RXN)
   L-tryptophan + 2-oxoglutarate ⇌ (indol-3-yl)pyruvate + L-glutamate  (cytosol)
   Genes: SF0925

indole-3-acetate biosynthesis VI (bacteria)
1. aspartate transaminase (TRYPTOPHAN-AMINOTRANSFERASE-RXN)
   L-tryptophan + 2-oxoglutarate ⇌ (indol-3-yl)pyruvate + L-glutamate  (cytosol)
   Genes: SF0925

L-tryptophan degradation IV (via indole-3-lactate)
1. aspartate transaminase (TRYPTOPHAN-AMINOTRANSFERASE-RXN)
   L-tryptophan + 2-oxoglutarate ⇌ (indol-3-yl)pyruvate + L-glutamate  (cytosol)
   Genes: SF0925

L-tryptophan degradation VIII (to tryptophol)
1. aspartate transaminase (TRYPTOPHAN-AMINOTRANSFERASE-RXN)
   L-tryptophan + 2-oxoglutarate ⇌ (indol-3-yl)pyruvate + L-glutamate  (cytosol)
   Genes: SF0925

indole-3-acetate biosynthesis II
1. aspartate transaminase (TRYPTOPHAN-AMINOTRANSFERASE-RXN)
   L-tryptophan + 2-oxoglutarate ⇌ (indol-3-yl)pyruvate + L-glutamate  (cytosol)
   Genes: SF0925

L-tyrosine degradation V (Stickland reaction)
1. aromatic-amino-acid transaminase (TYROSINE-AMINOTRANSFERASE-RXN)
   L-tyrosine + 2-oxoglutarate ⇌ 3-(4-hydroxyphenyl)pyruvate + L-glutamate  (cytosol)
   Genes: (SF4151) or (SF0925)

L-tyrosine degradation III
1. aromatic-amino-acid transaminase (TYROSINE-AMINOTRANSFERASE-RXN)
   L-tyrosine + 2-oxoglutarate ⇌ 3-(4-hydroxyphenyl)pyruvate + L-glutamate  (cytosol)
   Genes: (SF4151) or (SF0925)

rosmarinic acid biosynthesis I
1. aromatic-amino-acid transaminase (TYROSINE-AMINOTRANSFERASE-RXN)
   L-tyrosine + 2-oxoglutarate ⇌ 3-(4-hydroxyphenyl)pyruvate + L-glutamate  (cytosol)
   Genes: (SF4151) or (SF0925)

(S)-reticuline biosynthesis I
1. aromatic-amino-acid transaminase (TYROSINE-AMINOTRANSFERASE-RXN)
   L-tyrosine + 2-oxoglutarate ⇌ 3-(4-hydroxyphenyl)pyruvate + L-glutamate  (cytosol)
   Genes: (SF4151) or (SF0925)

L-tyrosine degradation I
1. aromatic-amino-acid transaminase (TYROSINE-AMINOTRANSFERASE-RXN)
   L-tyrosine + 2-oxoglutarate ⇌ 3-(4-hydroxyphenyl)pyruvate + L-glutamate  (cytosol)
   Genes: (SF4151) or (SF0925)

4-hydroxyphenylpyruvate biosynthesis
1. aromatic-amino-acid transaminase (TYROSINE-AMINOTRANSFERASE-RXN)
   L-tyrosine + 2-oxoglutarate ⇌ 3-(4-hydroxyphenyl)pyruvate + L-glutamate  (cytosol)
   Genes: (SF4151) or (SF0925)

L-tyrosine degradation IV (to 4-methylphenol)
1. aromatic-amino-acid transaminase (TYROSINE-AMINOTRANSFERASE-RXN)
   L-tyrosine + 2-oxoglutarate ⇌ 3-(4-hydroxyphenyl)pyruvate + L-glutamate  (cytosol)
   Genes: (SF4151) or (SF0925)

L-tyrosine degradation II
1. aromatic-amino-acid transaminase (TYROSINE-AMINOTRANSFERASE-RXN)
   L-tyrosine + 2-oxoglutarate ⇌ 3-(4-hydroxyphenyl)pyruvate + L-glutamate  (cytosol)
   Genes: (SF4151) or (SF0925)

atromentin biosynthesis
1. aromatic-amino-acid transaminase (TYROSINE-AMINOTRANSFERASE-RXN)
   L-tyrosine + 2-oxoglutarate ⇌ 3-(4-hydroxyphenyl)pyruvate + L-glutamate  (cytosol)
   Genes: (SF4151) or (SF0925)

4-hydroxybenzoate biosynthesis I (eukaryotes)
1. aromatic-amino-acid transaminase (TYROSINE-AMINOTRANSFERASE-RXN)
   L-tyrosine + 2-oxoglutarate ⇌ 3-(4-hydroxyphenyl)pyruvate + L-glutamate  (cytosol)
   Genes: (SF4151) or (SF0925)

UDP-N-acetyl-alpha-D-mannosaminouronate biosynthesis
1. UDP-N-acetylglucosamine 2-epimerase (UDPGLCNACEPIM-RXN)
   UDP-N-acetyl-α-D-glucosamine ⇌ UDP-N-acetyl-α-D-mannosamine  (cytosol)
   Genes: SF3860
2. UDP-N-acetyl-D-mannosamine dehydrogenase (UDPMANNACADEHYDROG-RXN)
   UDP-N-acetyl-α-D-mannosamine + 2 NAD+ + H2O → UDP-N-acetyl-α-D-mannosaminuronate + 2 NADH + 3 H+  (cytosol)
   Genes: SF3861

colanic acid building blocks biosynthesis
1. UDP-glucose 4-epimerase (UDPGLUCEPIM-RXN)
   UDP-α-D-glucose ⇌ UDP-α-D-galactose  (cytosol)
   Genes: SF0545

superpathway of UDP-glucose-derived O-antigen building blocks biosynthesis
1. UDP-glucose 4-epimerase (UDPGLUCEPIM-RXN)
   UDP-α-D-glucose ⇌ UDP-α-D-galactose  (cytosol)
   Genes: SF0545

UDP-alpha-D-galactose biosynthesis
1. UDP-glucose 4-epimerase (UDPGLUCEPIM-RXN)
   UDP-α-D-glucose ⇌ UDP-α-D-galactose  (cytosol)
   Genes: SF0545

mycolyl-arabinogalactan-peptidoglycan complex biosynthesis
1. UDP-glucose 4-epimerase (UDPGLUCEPIM-RXN)
   UDP-α-D-glucose ⇌ UDP-α-D-galactose  (cytosol)
   Genes: SF0545

pyrimidine nucleobases salvage I
1. uracil phosphoribosyltransferase (URACIL-PRIBOSYLTRANS-RXN)
   5-phospho-α-D-ribose 1-diphosphate + uracil → diphosphate + UMP  (cytosol)
   Genes: SF2542

allantoin degradation to glyoxylate II
1. ureidoglycolate hydrolase (UREIDOGLYCOLATE-HYDROLASE-RXN)
   2 H+ + H2O + (S)-ureidoglycolate → 2 ammonium + CO2 + glyoxylate  (cytosol)
   Genes: SF0444

allantoin degradation to glyoxylate I
1. ureidoglycolate hydrolase (UREIDOGLYCOLATE-LYASE-RXN)
   (S)-ureidoglycolate → urea + glyoxylate  (cytosol)
   Genes: SF0444

allantoin degradation to glyoxylate III
1. ureidoglycolate hydrolase (UREIDOGLYCOLATE-LYASE-RXN)
   (S)-ureidoglycolate → urea + glyoxylate  (cytosol)
   Genes: SF0444

heme b biosynthesis IV (Gram-positive bacteria)
1. uroporphyrinogen decarboxylase (UROGENDECARBOX-RXN)
   uroporphyrinogen-III + 4 H+ → coproporphyrinogen III + 4 CO2  (cytosol)
   Genes: SF4069

xanthine and xanthosine salvage
1. purine nucleoside phosphorylase (XANTHOSINEPHOSPHORY-RXN)
   xanthosine + phosphate → xanthine + α-D-ribose-1-phosphate  (cytosol)
   Genes: SF4416
2. xanthine phosphoribosyltransferase (XANPRIBOSYLTRAN-RXN)
   xanthine + 5-phospho-α-D-ribose 1-diphosphate → XMP + diphosphate  (cytosol)
   Genes: SF0286

xylitol degradation
1. xylulokinase (XYLULOKIN-RXN)
   D-xylulose + ATP → H+ + D-xylulose 5-phosphate + ADP  (cytosol)
   Genes: SF3608

D-arabitol degradation
1. xylulokinase (XYLULOKIN-RXN)
   D-xylulose + ATP → H+ + D-xylulose 5-phosphate + ADP  (cytosol)
   Genes: SF3608

D-xylose degradation I
1. xylulokinase (XYLULOKIN-RXN)
   D-xylulose + ATP → H+ + D-xylulose 5-phosphate + ADP  (cytosol)
   Genes: SF3608